Pyrimidine catabolism in Klebsiella oxytoca KCTC 1686
Subsystem of AGORA2 Klebsiella oxytoca KCTC 1686, a genome-scale metabolic model of Klebsiella oxytoca KCTC 1686, version 2.01. It holds 17 reactions and 14 genes.
Reactions are grouped by the subsystem they have in other AGORA2 strains.

1. Cytosine Deaminase (CSND), EC 3.5.4.1
   cytosine + Water + proton => Ammonium + uracil  (cytoplasm)
   Genes: g.23273.CDS.957 or g.23273.CDS.2939

2. Pyrimidine-Nucleoside Phosphorylase (Uracil) (PYNP2r), EC 2.4.2.2, 2.4.2.3
   hydrogenphosphate + Uridine <=> alpha-D-Ribose 1-phosphate + uracil  (cytoplasm)
   Genes: g.23273.CDS.1985

3. dCTP aminohydrolase (dUMP-forming) (DCTPAH)
   dCTP + 2 Water => dUMP + Ammonium + Diphosphate  (cytoplasm)
   Genes: g.23273.CDS.5172

4. 5-Nucleotidase (dUMP) (NTD1), EC 3.1.3.5, 3.1.3.89
   dUMP + Water => Deoxyuridine + hydrogenphosphate  (cytoplasm)
   Genes: g.23273.CDS.1013 or g.23273.CDS.2570 or g.23273.CDS.1643 or g.23273.CDS.787

5. Dihydropyrimidinase (5, 6-Dihydrouracil) (DHPM1), EC 3.5.2.2
   5,6-dihydrouracil + Water => N-carbamoyl-beta-alaninate + proton  (cytoplasm)
   Genes: g.23273.CDS.2508

6. B-Ureidopropionase (UPPN), EC 3.5.1.6
   N-carbamoyl-beta-alaninate + Water + 2 proton => beta-alanine + Carbon dioxide + Ammonium  (cytoplasm)
   Genes: g.23273.CDS.2246

7. Dihydropyrimidinase (Dihydrothymine) (DHPM2), EC 3.5.2.2
   5,6-dihydrothymine + Water => 3-Ureidoisobutyrate + proton  (cytoplasm)
   Genes: g.23273.CDS.2508

8. Beta-Ureidopropionase (D-3-Amino-Isobutanoate Forming) (BUP2)
   3-Ureidoisobutyrate + Water + 2 proton => D-3-Amino-isobutanoate + Carbon dioxide + Ammonium  (cytoplasm)
   Genes: g.23273.CDS.2246

9. DUTP Diphosphatase (DUTPDP), EC 3.6.1.-, 3.6.1.23, 3.6.1.9
   dUTP + Water => dUMP + proton + Diphosphate  (cytoplasm)
   Genes: g.23273.CDS.1142 or g.23273.CDS.530

10. 5-Methylcytosine aminohydrolase (MCSNAH1r), EC 3.5.4.1
   5-Methylcytosine + Water + proton => Ammonium + Thymine  (cytoplasm)
   Genes: g.23273.CDS.957 or g.23273.CDS.2939

11. Thymidine Phosphorylase (TMDPP), EC 2.4.2.2, 2.4.2.4
   hydrogenphosphate + Thymidine <=> 2-Deoxy-D-ribose 1-phosphate + Thymine  (cytoplasm)
   Genes: g.23273.CDS.2634

12. 5-Nucleotidase (UMP) (NTD2), EC 3.1.3.5
   Water + UMP => hydrogenphosphate + Uridine  (cytoplasm)
   Genes: g.23273.CDS.1013 or g.23273.CDS.2570

13. 5-Nucleotidase (dCMP) (NTD3), EC 3.1.3.5, 3.1.3.89
   dCMP + Water => Deoxycytidine + hydrogenphosphate  (cytoplasm)
   Genes: g.23273.CDS.2570 or g.23273.CDS.1013

14. Deoxycytidine Deaminase (DCYTD), EC 3.5.4.5
   Deoxycytidine + Water + proton => Deoxyuridine + Ammonium  (cytoplasm)
   Genes: g.23273.CDS.5172 or g.23273.CDS.2192

15. 5-Nucleotidase (CMP) (NTD4), EC 3.1.3.5, 3.1.3.91
   CMP + Water => Cytidine + hydrogenphosphate  (cytoplasm)
   Genes: g.23273.CDS.2570 or g.23273.CDS.1013

16. Cytidine Deaminase (CYTD), EC 3.5.4.5
   Cytidine + Water + proton => Ammonium + Uridine  (cytoplasm)
   Genes: g.23273.CDS.5172 or g.23273.CDS.2192

17. 5-Nucleotidase (dTMP) (NTD5), EC 3.1.3.35, 3.1.3.5, 3.1.3.89
   dTMP + Water => hydrogenphosphate + Thymidine  (cytoplasm)
   Genes: g.23273.CDS.1013 or g.23273.CDS.2570